28025.291 (emmamglass/ProbioticsAndWomensHealth): Folate biosynthesis
Organism: Bifidobacterium animalis
11 reactions and 8 genes.
The model file names no subsystems; reactions are grouped by the subsystem or pathway that their identifiers have in BiGG, VMH, KEGG or MetaCyc, so a group may be only a fragment of its pathway.
The model names genes by KEGG entries, such as amq:AMETH_1114. These are probably homologs, not this organism's own genes.

reaction | equation | compartment | EC | gene rule | PMID
rxn24829_c: Molybdenum Cofactor Biosynthesis Protein 1 | H2O + GTP -> 8-amino-2,12,12-trihydroxy-4,4a,5a,6,9,10,11,11a,12,12a-decahydro-[1,3,2]dioxaphosphinino[4',5':5,6]pyrano[3,2-g]pteridine 2-oxide + PPi + H+ | cytosol | 4.1.99.18 | amq:AMETH_1114 | -
rxn00302_c: Gtp 8,9-Hydrolase | H2O + GTP -> Formamidopyrimidine nucleoside triphosphate + H+ | cytosol | 3.5.4.16 | fhw:RN87_10640 | -
rxn03419_c: Formamidopyrimidine Nucleoside Triphosphate Amidohydrolase | H2O + Formamidopyrimidine nucleoside triphosphate <-> Formate + 2,5-Diaminopyrimidine nucleoside triphosphate + H+ | cytosol | 3.5.4.16 | fhw:RN87_10640 | -
rxn03421_c: 2,5-Diaminopyrimidine Nucleoside Triphosphate Mutase | 2,5-Diaminopyrimidine nucleoside triphosphate <-> 2,5-Diamino-6-(5'-triphosphoryl-3',4'-trihydroxy-2'-oxopentyl)- amino-4-oxopyrimidine | cytosol | 3.5.4.16 | fhw:RN87_10640 | -
rxn03174_c: 2-Amino-4-Hydroxy-6-(Erythro-1,2,3-Trihydroxypropyl) Dihydropteridine Triphosphate Hydrolase | 2,5-Diamino-6-(5'-triphosphoryl-3',4'-trihydroxy-2'-oxopentyl)- amino-4-oxopyrimidine -> 7,8-Dihydroneopterin 3'-triphosphate + H2O | cytosol | 3.5.4.16 | fhw:RN87_10640 | -
rxn03173_c: Dihydroneopterin triphosphate pyrophosphatase | H2O + 7,8-Dihydroneopterin 3'-triphosphate -> Dihydroneopterin phosphate + PPi + H+ | cytosol | 3.6.1.-, 3.6.1.67 | pdis:D8B20_09840 | -
rxn03167_c: 2-Amino-4-Hydroxy-6-(Erythro-1,2,3-Trihydroxypropyl) Dihydropteridine Triphosphate Phosphohydrolase (Alkaline Optimum) | 3 H2O + 7,8-Dihydroneopterin 3'-triphosphate -> 3 Phosphate + 2 H+ + Dihydroneopterin | cytosol | 3.1.3.1 | llm:llmg_1854 | -
rxn30368_c: Dihydroneopterin Aldolase | Dihydroneopterin <-> Glycolaldehyde + 6-hydroxymethyl dihydropterin | cytosol | 4.1.2.25 | bla:BLA_0475 | -
rxn30396_c: 2-amino-4-hydroxy-6-hydroxymethyldihydropteridine diphosphokinase | 6-hydroxymethyl dihydropterin + ATP <-> 2-Amino-4-hydroxy-6-hydroxymethyl-7-8-dihydropteridinediphosphate + AMP + 2 H+ | cytosol | 2.7.6.3 | bla:BLA_0475 | -
rxn20499_c: Aminodeoxychorismate Synthase | L-Glutamine + Chorismate <-> ADC + L-Glutamate | cytosol | 2.6.1.85 | bla:BLA_0074 or rha:RHA1_ro06665 | -
rxn19488_c: 7,8-dihydrofolate synthetase | Dihydropteroate + ATP + L-Glutamate -> ADP + Phosphate + H+ + Dihydrofolate | cytosol | 6.3.2.12, 6.3.2.17 | blc:Balac_1170 | -

Genes: amq:AMETH_1114, fhw:RN87_10640, pdis:D8B20_09840, bla:BLA_0074, rha:RHA1_ro06665, blc:Balac_1170, bla:BLA_0475, llm:llmg_1854